Transport, Inner Membrane in Gordonibacter massiliensis Marseille P2775
Subsystem of EMBL GEMs Gordonibacter massiliensis Marseille P2775, a genome-scale metabolic model of Gordonibacter massiliensis Marseille P2775. It holds 99 reactions and 48 genes.
The model file names no subsystems; reactions are grouped by the subsystem or pathway that their identifiers have in BiGG, VMH, KEGG or MetaCyc, so a group may be only a fragment of its pathway.

- 1,2-Diacyl-sn-glycerol (didodecanoyl, n-C12:0) [periplasm] => 1,2-Diacyl-sn-glycerol (didodecanoyl, n-C12:0) [cytosol]. 1,2 diacylglycerol transport via flipping (periplasm to cytoplasm, n-C12:0), no gene assigned.
- 1,2-Diacyl-sn-glycerol (ditetradecanoyl, n-C14:0) [periplasm] => 1,2-Diacyl-sn-glycerol (ditetradecanoyl, n-C14:0) [cytosol]. 1,2 diacylglycerol transport via flipping (periplasm to cytoplasm, n-C14:0), no gene assigned.
- 1,2-Diacyl-sn-glycerol (ditetradec-7-enoyl, n-C14:1) [periplasm] => 1,2-Diacyl-sn-glycerol (ditetradec-7-enoyl, n-C14:1) [cytosol]. 1,2 diacylglycerol transport via flipping (periplasm to cytoplasm, n-C14:1), no gene assigned.
- 1,2-Diacyl-sn-glycerol (dihexadecanoyl, n-C16:0) [periplasm] => 1,2-Diacyl-sn-glycerol (dihexadecanoyl, n-C16:0) [cytosol]. 1,2 diacylglycerol transport via flipping (periplasm to cytoplasm, n-C16:0), no gene assigned.
- 1,2-Diacyl-sn-glycerol (dihexadec-9-enoyl, n-C16:1) [periplasm] => 1,2-Diacyl-sn-glycerol (dihexadec-9-enoyl, n-C16:1) [cytosol]. 1,2 diacylglycerol transport via flipping (periplasm to cytoplasm, n-C16:1), no gene assigned.
- 1,2-Diacyl-sn-glycerol (dioctadecanoyl, n-C18:0) [periplasm] => 1,2-Diacyl-sn-glycerol (dioctadecanoyl, n-C18:0) [cytosol]. 1,2 diacylglycerol transport via flipping (periplasm to cytoplasm, n-C18:0), no gene assigned.
- 2-dodecanoyl-sn-glycerol 3-phosphate [periplasm] => 2-dodecanoyl-sn-glycerol 3-phosphate [cytosol]. 2-Acyl-sn-glycero-3-phosphatidate (n-C12:0) transporter via facilitated diffusion (periplasm), no gene assigned.
- 2-tetradecanoyl-sn-glycerol 3-phosphate [periplasm] => 2-tetradecanoyl-sn-glycerol 3-phosphate [cytosol]. 2-Acyl-sn-glycero-3-phosphatidate (n-C14:0) transporter via facilitated diffusion (periplasm), no gene assigned.
- 2-Acyl-sn-glycero-3-phosphoethanolamine (n-C12:0) [periplasm] => 2-Acyl-sn-glycero-3-phosphoethanolamine (n-C12:0) [cytosol]. 2-Acyl-sn-glycero-3-phosphoethanolamine (n-C12:0) transporter via facilitated diffusion (periplasm), no gene assigned.
- 2-Acyl-sn-glycero-3-phosphoethanolamine (n-C14:0) [periplasm] => 2-Acyl-sn-glycero-3-phosphoethanolamine (n-C14:0) [cytosol]. 2-Acyl-sn-glycero-3-phosphoethanolamine (n-C14:0) transporter via facilitated diffusion (periplasm), no gene assigned.
- 2-Acyl-sn-glycero-3-phosphoethanolamine (n-C14:1) [periplasm] => 2-Acyl-sn-glycero-3-phosphoethanolamine (n-C14:1) [cytosol]. 2-Acyl-sn-glycero-3-phosphoethanolamine (n-C14:1) transporter via facilitated diffusion (periplasm), no gene assigned.
- 2-Acyl-sn-glycero-3-phosphoethanolamine (n-C16:0) [periplasm] => 2-Acyl-sn-glycero-3-phosphoethanolamine (n-C16:0) [cytosol]. 2-Acyl-sn-glycero-3-phosphoethanolamine (n-C16:0) transporter via facilitated diffusion (periplasm), no gene assigned.
- 2-Acyl-sn-glycero-3-phosphoethanolamine (n-C18:1) [periplasm] => 2-Acyl-sn-glycero-3-phosphoethanolamine (n-C18:1) [cytosol]. 2-Acyl-sn-glycero-3-phosphoethanolamine (n-C18:1) transporter via facilitated diffusion (periplasm), no gene assigned.
- 2-Acyl-sn-glycero-3-phosphoglycerol (n-C12:0) [periplasm] => 2-Acyl-sn-glycero-3-phosphoglycerol (n-C12:0) [cytosol]. 2-Acyl-sn-glycero-3-phosphoglycerol (n-C12:0) transporter via facilitated diffusion (periplasm), no gene assigned.
- 2-Acyl-sn-glycero-3-phosphoglycerol (n-C14:1) [periplasm] => 2-Acyl-sn-glycero-3-phosphoglycerol (n-C14:1) [cytosol]. 2-Acyl-sn-glycero-3-phosphoglycerol (n-C14:1) transporter via facilitated diffusion (periplasm), no gene assigned.
- 2-Acyl-sn-glycero-3-phosphoglycerol (n-C18:0) [periplasm] => 2-Acyl-sn-glycero-3-phosphoglycerol (n-C18:0) [cytosol]. 2-Acyl-sn-glycero-3-phosphoglycerol (n-C18:0) transporter via facilitated diffusion (periplasm), no gene assigned.
- 2-Acyl-sn-glycero-3-phosphoglycerol (n-C18:1) [periplasm] => 2-Acyl-sn-glycero-3-phosphoglycerol (n-C18:1) [cytosol]. 2-Acyl-sn-glycero-3-phosphoglycerol (n-C18:1) transporter via facilitated diffusion (periplasm), no gene assigned.
- H+ [periplasm] + 4-Hydroxyphenylacetate [periplasm] => H+ [cytosol] + 4-Hydroxyphenylacetate [cytosol]. 4 hydroxyphenylacetate transport in via proton symport periplasm, encoded by WP_080142357.1 or WP_080142867.1.
- H+ [periplasm] + 4-Hydroxy-L-threonine [periplasm] <=> 4-Hydroxy-L-threonine [cytosol] + H+ [cytosol]. 4-hydroxy-L-threonine transport, no gene assigned.
- ATP [cytosol] + H2O [cytosol] + D-Alanyl-D-alanine [periplasm] => ADP [cytosol] + D-Alanyl-D-alanine [cytosol] + H+ [cytosol] + Phosphate [cytosol]. D-alanyl-D-alanine (DalaDala) transport via ABC system (periplasm), encoded by (WP_080142483.1 and WP_080142488.1 and WP_080142641.1 and WP_080142642.1 and WP_080142643.1) or (WP_080142483.1 and WP_080142641.1 and WP_080142642.1 and WP_080142643.1 and WP_080142644.1) or (WP_080142488.1 and WP_080142640.1 and WP_080142641.1 and WP_080142642.1 and WP_080142643.1) or (WP_080142640.1 and WP_080142641.1 and WP_080142642.1 and WP_080142643.1 and WP_080142644.1).
- ATP [cytosol] + H2O [cytosol] + L-Arginine [periplasm] => ADP [cytosol] + L-Arginine [cytosol] + H+ [cytosol] + Phosphate [cytosol]. L-arginine transport via ABC system (periplasm) (EC 3.6.3.21), encoded by WP_080143714.1 and WP_080145025.1.
- Ornithine [cytosol] + L-Arginine [periplasm] <=> L-Arginine [cytosol] + Ornithine [periplasm]. Arginine/ornithine antiporter (periplasm), encoded by WP_080144654.1 or WP_080145247.1.
- H+ [periplasm] + Butanol [periplasm] <=> H+ [cytosol] + Butanol [cytosol]. Butanol transport via proton symport (periplasm), no gene assigned.
- H+ [periplasm] + Benzyl alcohol [periplasm] => H+ [cytosol] + Benzyl alcohol [cytosol]. Benzyl alcohol transport in via proton symport (periplasm), no gene assigned.
- ATP [cytosol] + H2O [cytosol] + Cys-Gly [periplasm] => ADP [cytosol] + Cys-Gly [cytosol] + H+ [cytosol] + Phosphate [cytosol]. L-Cysteinylglycine (Cys-Gly) transport via ABC system (periplasm), encoded by (WP_080142483.1 and WP_080142488.1 and WP_080142641.1 and WP_080142642.1 and WP_080142643.1) or (WP_080142483.1 and WP_080142641.1 and WP_080142642.1 and WP_080142643.1 and WP_080142644.1) or (WP_080142488.1 and WP_080142640.1 and WP_080142641.1 and WP_080142642.1 and WP_080142643.1) or (WP_080142640.1 and WP_080142641.1 and WP_080142642.1 and WP_080142643.1 and WP_080142644.1).
- CO2 [periplasm] <=> CO2 [cytosol]. CO2 transporter via diffusion (periplasm), spontaneous (no gene).
- L-Carnitine [periplasm] + H+ [periplasm] <=> L-Carnitine [cytosol] + H+ [cytosol]. L-carnitine outward transport (H+ antiport), encoded by WP_080143938.1.
- ATP [cytosol] + H2O [cytosol] + Crotonobetaine [periplasm] => ADP [cytosol] + Crotonobetaine [cytosol] + H+ [cytosol] + Phosphate [cytosol]. Crotonobetaine transport via ABC system (periplasm), no gene assigned.
- Crotonobetaine [periplasm] + H+ [periplasm] <=> Crotonobetaine [cytosol] + H+ [cytosol]. Cronobetaine outward transport (H+ antiport), encoded by WP_080143938.1.
- Enterochelin [cytosol] + H+ [periplasm] => H+ [cytosol] + Enterochelin [periplasm]. Enterochelin transport (secretion), encoded by WP_080144636.1.
- D-Galactarate [periplasm] + H+ [periplasm] <=> D-Galactarate [cytosol] + H+ [cytosol]. D-galactarte transport via proton symport, reversible (periplasm), encoded by WP_080143709.1 or WP_080143981.1.
- D-Galactose [periplasm] + H+ [periplasm] => D-Galactose [cytosol] + H+ [cytosol]. D-galactose transport in via proton symport (periplasm), encoded by WP_080143058.1.
- D-Galacturonate [periplasm] + H+ [periplasm] <=> D-Galacturonate [cytosol] + H+ [cytosol]. D-galacturonate transport via proton symport, reversible (periplasm), encoded by WP_080142801.1.
- D-Glucarate [periplasm] + H+ [periplasm] <=> D-Glucarate [cytosol] + H+ [cytosol]. D-glucarate transport via proton symport, reversible (periplasm), encoded by WP_080143709.1 or WP_080143981.1.
- D-Glucose [periplasm] + H+ [periplasm] => D-Glucose [cytosol] + H+ [cytosol]. D-glucose transport in via proton symport (periplasm), encoded by WP_080143058.1.
- D-Glucuronate [periplasm] + H+ [periplasm] <=> D-Glucuronate [cytosol] + H+ [cytosol]. D-glucuronate transport via proton symport, reversible (periplasm), encoded by WP_080142801.1.
- 4-Aminobutanoate [cytosol] + L-Glutamate [periplasm] <=> L-Glutamate [cytosol] + 4-Aminobutanoate [periplasm]. 4-aminobutyrate/glutamate antiport (periplasm), encoded by WP_080143932.1.
- Phosphate [cytosol] + Glycerol 3-phosphate [periplasm] => Glycerol 3-phosphate [cytosol] + Phosphate [periplasm]. Glycerol-3-phosphate : phosphate antiporter (periplasm), encoded by WP_080144830.1.
- (R)-Glycerate [periplasm] + H+ [periplasm] <=> (R)-Glycerate [cytosol] + H+ [cytosol]. D-glycerate transport via proton symport, reversible (periplasm), encoded by WP_080143709.1 or WP_080143981.1.
- Glycerol [cytosol] <=> Glycerol [periplasm]. Glycerol transport via channel (periplasm), spontaneous (no gene).
- H2O [periplasm] <=> H2O [cytosol]. H2O transport via diffusion (periplasm), encoded by WP_080143975.1 (can also be spontaneous).
- H+ [periplasm] + Hexanoate (n-C6:0) [periplasm] <=> H+ [cytosol] + Hexanoate (n-C6:0) [cytosol]. Hexanoate transport via proton symport, reversible (periplasm), no gene assigned.
- ATP [cytosol] + H2O [cytosol] + L-Histidine [periplasm] => ADP [cytosol] + H+ [cytosol] + L-Histidine [cytosol] + Phosphate [cytosol]. L-histidine transport via ABC system (periplasm) (EC 3.6.3.21), encoded by WP_080143714.1 and WP_080145025.1.
- 3-(3-hydroxy-phenyl)propionate [periplasm] + H+ [periplasm] <=> 3-(3-hydroxy-phenyl)propionate [cytosol] + H+ [cytosol]. 3-(3-hydroxyphenyl)propionate transport via proton symport, reversible (periplasm), encoded by WP_080144858.1.
- Lactose [cytosol] + H+ [periplasm] => H+ [cytosol] + Lactose [periplasm]. Lactose transport via proton aniport (periplasm), encoded by WP_080143188.1.
- ATP [cytosol] + H2O [cytosol] + L-Lysine [periplasm] => ADP [cytosol] + H+ [cytosol] + L-Lysine [cytosol] + Phosphate [cytosol]. L-lysine transport via ABC system (periplasm) (EC 3.6.3.21), encoded by WP_080143714.1 and WP_080145025.1.
- H+ [periplasm] + Mn2+ [periplasm] => H+ [cytosol] + Mn2+ [cytosol]. Manganese (Mn+2) transport in via proton symport (periplasm), encoded by WP_080143923.1.
- Potassium [cytosol] + Ammonium [periplasm] => Ammonium [cytosol] + Potassium [periplasm]. Ammonium transport out via K+ antiport (periplasm), encoded by WP_080144625.1.
- ATP [cytosol] + H2O [cytosol] + 1,2-didodecanoyl-sn-glycerol 3-phosphate [cytosol] => ADP [cytosol] + H+ [cytosol] + Phosphate [cytosol] + 1,2-didodecanoyl-sn-glycerol 3-phosphate [periplasm]. Phosphatidate transport via ABC system (n-C12:0, periplasm), encoded by WP_080142696.1.
- ATP [cytosol] + H2O [cytosol] + 1,2-ditetradecanoyl-sn-glycerol 3-phosphate [cytosol] => ADP [cytosol] + H+ [cytosol] + Phosphate [cytosol] + 1,2-ditetradecanoyl-sn-glycerol 3-phosphate [periplasm]. Phosphatidate transport via ABC system (n-C14:0, periplasm), encoded by WP_080142696.1.
- ATP [cytosol] + H2O [cytosol] + 1,2-ditetradec-7-enoyl-sn-glycerol 3-phosphate [cytosol] => ADP [cytosol] + H+ [cytosol] + Phosphate [cytosol] + 1,2-ditetradec-7-enoyl-sn-glycerol 3-phosphate [periplasm]. Phosphatidate transport via ABC system (n-C14:1, periplasm), encoded by WP_080142696.1.
- ATP [cytosol] + H2O [cytosol] + 1,2-dihexadecanoyl-sn-glycerol 3-phosphate [cytosol] => ADP [cytosol] + H+ [cytosol] + Phosphate [cytosol] + 1,2-dihexadecanoyl-sn-glycerol 3-phosphate [periplasm]. Phosphatidate transport via ABC system (n-C16:0, periplasm), encoded by WP_080142696.1.
- ATP [cytosol] + H2O [cytosol] + 1,2-dihexadec-9-enoyl-sn-glycerol 3-phosphate [cytosol] => ADP [cytosol] + H+ [cytosol] + Phosphate [cytosol] + 1,2-dihexadec-9-enoyl-sn-glycerol 3-phosphate [periplasm]. Phosphatidate transport via ABC system (n-C16:1, periplasm), encoded by WP_080142696.1.
- ATP [cytosol] + H2O [cytosol] + 1,2-dioctadecanoyl-sn-glycerol 3-phosphate [cytosol] => ADP [cytosol] + H+ [cytosol] + Phosphate [cytosol] + 1,2-dioctadecanoyl-sn-glycerol 3-phosphate [periplasm]. Phosphatidate transport via ABC system (n-C18:0, periplasm), encoded by WP_080142696.1.
- ATP [cytosol] + H2O [cytosol] + 1,2-dioctadec-11-enoyl-sn-glycerol 3-phosphate [cytosol] => ADP [cytosol] + H+ [cytosol] + Phosphate [cytosol] + 1,2-dioctadec-11-enoyl-sn-glycerol 3-phosphate [periplasm]. Phosphatidate transport via ABC system (n-C18:1, periplasm), encoded by WP_080142696.1.
- ATP [cytosol] + H2O [cytosol] + Phosphatidylethanolamine (didodecanoyl, n-C12:0) [cytosol] => ADP [cytosol] + H+ [cytosol] + Phosphate [cytosol] + Phosphatidylethanolamine (didodecanoyl, n-C12:0) [periplasm]. Phosphatidylethanolamine transport via ABC system (n-C12:0, periplasm), encoded by WP_080142696.1 or WP_080142875.1.
- ATP [cytosol] + H2O [cytosol] + Phosphatidylethanolamine (ditetradecanoyl, n-C14:0) [cytosol] => ADP [cytosol] + H+ [cytosol] + Phosphate [cytosol] + Phosphatidylethanolamine (ditetradecanoyl, n-C14:0) [periplasm]. Phosphatidylethanolamine transport via ABC system (n-C14:0, periplasm), encoded by WP_080142696.1.
- ATP [cytosol] + H2O [cytosol] + Phosphatidylethanolamine (ditetradec-7-enoyl, n-C14:1) [cytosol] => ADP [cytosol] + H+ [cytosol] + Phosphate [cytosol] + Phosphatidylethanolamine (ditetradec-7-enoyl, n-C14:1) [periplasm]. Phosphatidylethanolamine transport via ABC system (n-C14:1, periplasm), encoded by WP_080142696.1.
- ATP [cytosol] + H2O [cytosol] + Phosphatidylethanolamine (dihexadecanoyl, n-C16:0) [cytosol] => ADP [cytosol] + H+ [cytosol] + Phosphate [cytosol] + Phosphatidylethanolamine (dihexadecanoyl, n-C16:0) [periplasm]. Phosphatidylethanolamine transport via ABC system (n-C16:0, periplasm), encoded by WP_080142696.1 or WP_080142875.1.
- ATP [cytosol] + H2O [cytosol] + Phosphatidylethanolamine (dioctadec-11-enoyl, n-C18:1) [cytosol] => ADP [cytosol] + H+ [cytosol] + Phosphate [cytosol] + Phosphatidylethanolamine (dioctadec-11-enoyl, n-C18:1) [periplasm]. Phosphatidylethanolamine transport via ABC system (n-C18:1, periplasm), encoded by WP_080142696.1 or WP_080142875.1.
- ATP [cytosol] + H2O [cytosol] + Phosphatidylglycerol (didodecanoyl, n-C12:0) [cytosol] => ADP [cytosol] + H+ [cytosol] + Phosphate [cytosol] + Phosphatidylglycerol (didodecanoyl, n-C12:0) [periplasm]. Phosphatidylglycerol transport via ABC system (n-C12:0, periplasm), encoded by WP_080142696.1.
- ATP [cytosol] + H2O [cytosol] + Phosphatidylglycerol (ditetradecanoyl, n-C14:0) [cytosol] => ADP [cytosol] + H+ [cytosol] + Phosphate [cytosol] + Phosphatidylglycerol (ditetradecanoyl, n-C14:0) [periplasm]. Phosphatidylglycerol transport via ABC system (n-C14:0, periplasm), encoded by WP_080142696.1.
- ATP [cytosol] + H2O [cytosol] + Phosphatidylglycerol (ditetradec-7-enoyl, n-C14:1) [cytosol] => ADP [cytosol] + H+ [cytosol] + Phosphate [cytosol] + Phosphatidylglycerol (ditetradec-7-enoyl, n-C14:1) [periplasm]. Phosphatidylglycerol transport via ABC system (n-C14:1, periplasm), encoded by WP_080142696.1.
- ATP [cytosol] + H2O [cytosol] + Phosphatidylglycerol (dihexadecanoyl, n-C16:0) [cytosol] => ADP [cytosol] + H+ [cytosol] + Phosphate [cytosol] + Phosphatidylglycerol (dihexadecanoyl, n-C16:0) [periplasm]. Phosphatidylglycerol transport via ABC system (n-C16:0, periplasm), encoded by WP_080142696.1.
- ATP [cytosol] + H2O [cytosol] + Phosphatidylglycerol (dihexadec-9-enoyl, n-C16:1) [cytosol] => ADP [cytosol] + H+ [cytosol] + Phosphate [cytosol] + Phosphatidylglycerol (dihexadec-9-enoyl, n-C16:1) [periplasm]. Phosphatidylglycerol transport via ABC system (n-C16:1, periplasm), encoded by WP_080142696.1.
- ATP [cytosol] + H2O [cytosol] + Phosphatidylglycerol (dioctadecanoyl, n-C18:0) [cytosol] => ADP [cytosol] + H+ [cytosol] + Phosphate [cytosol] + Phosphatidylglycerol (dioctadecanoyl, n-C18:0) [periplasm]. Phosphatidylglycerol transport via ABC system (n-C18:0, periplasm), encoded by WP_080142696.1.
- ATP [cytosol] + H2O [cytosol] + Phosphatidylglycerol (dioctadec-11-enoyl, n-C18:1) [cytosol] => ADP [cytosol] + H+ [cytosol] + Phosphate [cytosol] + Phosphatidylglycerol (dioctadec-11-enoyl, n-C18:1) [periplasm]. Phosphatidylglycerol transport via ABC system (n-C18:1, periplasm), encoded by WP_080142696.1.
- ATP [cytosol] + H2O [cytosol] + Phosphatidylglycerophosphate (didodecanoyl, n-C12:0) [cytosol] => ADP [cytosol] + H+ [cytosol] + Phosphate [cytosol] + Phosphatidylglycerophosphate (didodecanoyl, n-C12:0) [periplasm]. Phosphatidylglycerophosphate transport via ABC system (n-C12:0, periplasm), encoded by WP_080142696.1 or WP_080142875.1.
- ATP [cytosol] + H2O [cytosol] + Phosphatidylglycerophosphate (ditetradecanoyl, n-C14:0) [cytosol] => ADP [cytosol] + H+ [cytosol] + Phosphate [cytosol] + Phosphatidylglycerophosphate (ditetradecanoyl, n-C14:0) [periplasm]. Phosphatidylglycerophosphate transport via ABC system (n-C14:0, periplasm), encoded by WP_080142696.1.
- ATP [cytosol] + H2O [cytosol] + Phosphatidylglycerophosphate (ditetradec-7-enoyl, n-C14:1) [cytosol] => ADP [cytosol] + H+ [cytosol] + Phosphate [cytosol] + Phosphatidylglycerophosphate (ditetradec-7-enoyl, n-C14:1) [periplasm]. Phosphatidylglycerophosphate transport via ABC system (n-C14:1, periplasm), encoded by WP_080142696.1.
- ATP [cytosol] + H2O [cytosol] + Phosphatidylglycerophosphate (dihexadecanoyl, n-C16:0) [cytosol] => ADP [cytosol] + H+ [cytosol] + Phosphate [cytosol] + Phosphatidylglycerophosphate (dihexadecanoyl, n-C16:0) [periplasm]. Phosphatidylglycerophosphate transport via ABC system (n-C16:0, periplasm), encoded by WP_080142696.1 or WP_080142875.1.
- ATP [cytosol] + H2O [cytosol] + Phosphatidylglycerophosphate (dihexadec-9-enoyl, n-C16:1) [cytosol] => ADP [cytosol] + H+ [cytosol] + Phosphate [cytosol] + Phosphatidylglycerophosphate (dihexadec-9-enoyl, n-C16:1) [periplasm]. Phosphatidylglycerophosphate transport via ABC system (n-C16:1, periplasm), encoded by WP_080142696.1 or WP_080142875.1.
- ATP [cytosol] + H2O [cytosol] + Phosphatidylglycerophosphate (dioctadecanoyl, n-C18:0) [cytosol] => ADP [cytosol] + H+ [cytosol] + Phosphate [cytosol] + Phosphatidylglycerophosphate (dioctadecanoyl, n-C18:0) [periplasm]. Phosphatidylglycerophosphate transport via ABC system (n-C18:0, periplasm), encoded by WP_080142696.1 or WP_080142875.1.
- ATP [cytosol] + H2O [cytosol] + Phosphatidylglycerophosphate (dioctadec-11-enoyl, n-C18:1) [cytosol] => ADP [cytosol] + H+ [cytosol] + Phosphate [cytosol] + Phosphatidylglycerophosphate (dioctadec-11-enoyl, n-C18:1) [periplasm]. Phosphatidylglycerophosphate transport via ABC system (n-C18:1, periplasm), encoded by WP_080142696.1 or WP_080142875.1.
- H2O [cytosol] + Diphosphate [cytosol] => 2 Phosphate [cytosol] + H+ [periplasm]. Inorganic diphosphatase (one proton translocation) (periplasm) (EC 3.6.1.1), encoded by WP_080143229.1.
- Sodium [periplasm] + Propionate (n-C3:0) [periplasm] => Sodium [cytosol] + Propionate (n-C3:0) [cytosol]. Na+/Propionate symporter (periplasm), encoded by WP_080144204.1.
- H+ [periplasm] + L-Proline [periplasm] <=> H+ [cytosol] + L-Proline [cytosol]. L-proline reversible transport via proton symport (periplasm), encoded by WP_080143938.1.
- Sodium [periplasm] + L-Proline [periplasm] => Sodium [cytosol] + L-Proline [cytosol]. Na+/Proline-L symporter (periplasm), encoded by WP_080144204.1.
- H+ [periplasm] + Putrescine [periplasm] => H+ [cytosol] + Putrescine [cytosol]. Putrescine transport in via proton symport, encoded by WP_080143183.1 or WP_080144235.1.
- Sodium [periplasm] + L-Serine [periplasm] => Sodium [cytosol] + L-Serine [cytosol]. L-serine via sodium symport (periplasm), encoded by WP_080143352.1.
- Succinate [cytosol] + L-tartrate [periplasm] <=> L-tartrate [cytosol] + Succinate [periplasm]. Tartrate/succinate antiporter (periplasm), encoded by WP_080142748.1.
- H+ [periplasm] + Xanthine [periplasm] => H+ [cytosol] + Xanthine [cytosol]. Xanthine transport in via proton symport (periplasm), encoded by WP_080144042.1.
- L-Arabinose [periplasm] + H+ [periplasm] <=> L-Arabinose [cytosol] + H+ [cytosol]. L-arabinose transport via proton symport (periplasm), encoded by WP_080142367.1.
- L-Arabinose [cytosol] + H+ [periplasm] => H+ [cytosol] + L-Arabinose [periplasm]. L-arabinose transport via proton antiport (periplasm), encoded by WP_080143188.1.
- H+ [periplasm] + Arsenate [periplasm] <=> Arsenate [cytosol] + H+ [cytosol]. Arsenate reversible transport via symport (periplasm), encoded by WP_080144488.1.
- Arsenate [cytosol] + Sodium [periplasm] => Sodium [cytosol] + Arsenate [periplasm]. Arsenate transporter via sodium antiport (periplasm), no gene assigned.
- D-Carnitine [periplasm] + H+ [periplasm] <=> D-Carnitine [cytosol] + H+ [cytosol]. D-carnitine outward transport (H+ antiport), encoded by WP_080143938.1.
- D-Carnitine [cytosol] + L-Carnitine [periplasm] => L-Carnitine [cytosol] + D-Carnitine [periplasm]. L-carnitine/D-carnitine antiporter (periplasm), no gene assigned.
- ATP [cytosol] + L-Cysteine [cytosol] + H2O [cytosol] => ADP [cytosol] + H+ [cytosol] + Phosphate [cytosol] + L-Cysteine [periplasm]. L-cysteine export via ABC system (cytoplasm to periplasm) (EC 3.6.3.21), encoded by WP_080142201.1 and WP_080142202.1.
- ATP [cytosol] + H2O [cytosol] + L-Cysteine [periplasm] => ADP [cytosol] + L-Cysteine [cytosol] + H+ [cytosol] + Phosphate [cytosol]. L-cysteine uptake via ABC system (periplasm) (EC 3.6.3.21), encoded by WP_080142725.1 and WP_080143713.1 and WP_080143940.1.
- L-Cysteine [cytosol] => L-Cysteine [periplasm]. L-cysteine export via facilitated transport, encoded by WP_080142710.1 or WP_080143011.1.
- H+ [periplasm] + D Arabinose [periplasm] => H+ [cytosol] + D Arabinose [cytosol]. D-arabinose transport via proton symport (periplasm), encoded by WP_080142367.1.
- H+ [periplasm] + D Arabinose [cytosol] => H+ [cytosol] + D Arabinose [periplasm]. D-arabinose transport via proton antiport (periplasm), encoded by WP_080143188.1.
- ATP [cytosol] + Reduced glutathione [cytosol] + H2O [cytosol] => ADP [cytosol] + H+ [cytosol] + Phosphate [cytosol] + Reduced glutathione [periplasm]. Glutathione export via ABC system (cytoplasm to periplasm), encoded by WP_080142201.1 and WP_080142202.1.
- ATP [cytosol] + H2O [cytosol] + Reduced glutathione [periplasm] => ADP [cytosol] + Reduced glutathione [cytosol] + H+ [cytosol] + Phosphate [cytosol]. Reduced glutathione via ABC system (periplasm), encoded by (WP_080142486.1 and WP_080142488.1 and WP_080142642.1 and WP_080143945.1) or (WP_080142488.1 and WP_080142642.1 and WP_080143945.1 and WP_080145329.1).
- H+ [periplasm] + Melibiose [periplasm] => H+ [cytosol] + Melibiose [cytosol]. Melibiose transport in via symport (periplasm), no gene assigned.
- Melibiose [cytosol] + H+ [periplasm] => H+ [cytosol] + Melibiose [periplasm]. Melibiose transport in via antiport (periplasm), encoded by WP_080143188.1.
- L-Threonine [cytosol] + H+ [periplasm] => H+ [cytosol] + L-Threonine [periplasm]. L-threonine efflux transport via proton antiport (periplasm), encoded by WP_080143664.1.
- Sodium [periplasm] + L-Threonine [periplasm] => Sodium [cytosol] + L-Threonine [cytosol]. L-threonine  via sodium symport (periplasm), encoded by WP_080143352.1.